Bifidobacterium longum infantis ATCC 15697 (SysBioengLab/iLR578): Fructose and mannose metabolism
Organism: Bifidobacterium longum subsp. infantis
9 reactions and 10 genes.

1. D-Fructose 1-Phosphate D-Glyceraldehyde-3-Phosphate-Lyase (FBA2), EC 4.1.2.13
   D-Fructose 1-phosphate <-> Dihydroxyacetone phosphate + D-Glyceraldehyde  (cytosol)
   Genes: Blon_0120

2. Hexokinase (D-Mannose:ATP) (HEX4), EC 2.7.1.1, 2.7.1.7
   ATP + D-Mannose -> ADP + proton + D-Mannose 6-phosphate  (cytosol)

3. Hexokinase (D-Fructose:ATP) (HEX7), EC 2.7.1.1, 2.7.1.4
   ATP + D-Fructose -> ADP + D-Fructose 6-phosphate + proton  (cytosol)

4. D-Fructose-6-phosphate D-erythrose-4-phosphate-lyase (F6PE4PL), EC 4.1.2.22
   D-Fructose 6-phosphate + hydrogenphosphate -> Acetyl phosphate + D-Erythrose 4-phosphate + Water  (cytosol)
   Genes: Blon_1722

5. L-Fucose mutarotase (fumB)
   L-fucose -> L-Fuco-Beta-pyranose  (cytosol)
   Genes: Blon_2305 or Blon_2337

6. L-Fucose dehydrogenase (fumC)
   Nicotinamide adenine dinucleotide + L-Fuco-Beta-pyranose -> proton + Nicotinamide adenine dinucleotide - reduced + L-Fucono-1,4-lactone  (cytosol)
   Genes: Blon_2308 or Blon_2339

7. L-Fuconolactone hydrolase (fumD)
   Water + L-Fucono-1,4-lactone -> L-Fuconate  (cytosol)
   Genes: Blon_2306

8. L-fuconate dehydratase (fumE)
   L-Fuconate -> Water + 2-Keto-3-Deoxy-L-Fuconate  (cytosol)
   Genes: Blon_2309 or Blon_2340

9. 2-Keto-3-Deoxy-L-Fuconate aldolase (fumF)
   2-Keto-3-Deoxy-L-Fuconate -> (S)-lactaldehyde + pyruvate  (cytosol)
   Genes: Blon_2338